Drug metabolism - cytochrome P450 in Pseudomonas aeruginosa
Subsystem of Pseudomonas_aeruginosa_T38079_SEED_model (liaochen1988/Source_code_for_Pseudomonas_Metabolomics_Paper), a genome-scale metabolic model of Pseudomonas aeruginosa. It holds 3 reactions and 6 genes.
The model file names no subsystems; reactions are grouped by the subsystem or pathway that their identifiers have in BiGG, VMH, KEGG or MetaCyc, so a group may be only a fragment of its pathway.

1. 4-hydroxy-5-phenyltetrahydro-1,3-oxazin-2-one:NAD+ oxidoreductase (rxn11838_c0), EC 1.1.1.1
   NAD + 4-Hydroxy-5-phenyltetrahydro-1,3-oxazin-2-one <-> NADH + H+ + 5-Phenyl-1,3-oxazinane-2,4-dione  (cytosol_0)
   Genes: fig|287.6628.peg.6039 or fig|287.6628.peg.4262 or fig|287.6628.peg.2948 or fig|287.6628.peg.3368 or fig|287.6628.peg.6290 or fig|287.6628.peg.3207

2. alcophosphamide:NAD+ oxidoreductase (rxn11809_c0), EC 1.1.1.1
   NADH + H+ + Aldophosphamide <-> NAD + Alcophosphamide  (cytosol_0)
   Genes: fig|287.6628.peg.6039 or fig|287.6628.peg.4262 or fig|287.6628.peg.2948 or fig|287.6628.peg.6290 or fig|287.6628.peg.3207 or fig|287.6628.peg.3368

3. 2-phenyl-1,3-propanediol monocarbamate:NAD+ oxidoreductase (rxn11834_c0), EC 1.1.1.1
   NAD + 2-Phenyl-1,3-propanediol monocarbamate <-> NADH + H+ + 3-Carbamoyl-2-phenylpropionaldehyde  (cytosol_0)
   Genes: fig|287.6628.peg.6039 or fig|287.6628.peg.4262 or fig|287.6628.peg.2948 or fig|287.6628.peg.3368 or fig|287.6628.peg.6290 or fig|287.6628.peg.3207

Genes: fig|287.6628.peg.6039, fig|287.6628.peg.4262, fig|287.6628.peg.2948, fig|287.6628.peg.3368, fig|287.6628.peg.6290, fig|287.6628.peg.3207